997879.7 (emmamglass/PATHGENN): beta-Alanine metabolism
Organism: Bacteroides fragilis CL03T12C07
4 reactions and 6 genes.
The model file names no subsystems; reactions are grouped by the subsystem or pathway that their identifiers have in BiGG, VMH, KEGG or MetaCyc, so a group may be only a fragment of its pathway.
Identifiers like sld:T261_0279 are KEGG genes, often of other species, which seem to stand in for this genome's matching genes.

1. 3-aminopropanal:NAD+ oxidoreductase (rxn31895_c), EC 1.2.1.-, 1.2.1.19, 1.2.1.3
   3-Aminopropanal + H2O + NAD ⇌ beta-Alanine + NADH + 2 H+  (cytosol)
   Genes: sld:T261_0279

2. Pantoate:Beta-Alanine Ligase (Amp-Forming) (rxn35352_c), EC 6.3.2.1
   ATP + beta-Alanine + Pantoate → PAN + PPi + AMP + 2 H+  (cytosol)
   Genes: bfs:BF9343_0885

3. Propanoyl-Coa:(Acceptor) 2,3-Oxidoreductase (rxn32155_c), EC 1.3.99.3
   Acrylyl-CoA + FADH2 → FAD + Propionyl-CoA  (cytosol)
   Genes: lbj:LBJ_1648 or dml:Dmul_11600

4. L-Aspartate 1-Carboxy-Lyase (Beta-Alanine-Forming) (rxn00346_c), EC 4.1.1.11, 4.1.1.15
   L-Aspartate + H+ → beta-Alanine + CO2  (cytosol)
   Genes: bfr:BF0454 or bfr:BF1004

Genes: sld:T261_0279, lbj:LBJ_1648, dml:Dmul_11600, bfs:BF9343_0885, bfr:BF0454, bfr:BF1004